limonene degradation IV (anaerobic) in an organism or community that the file does not name
Subsystem of CH (cumbof/muODE), a genome-scale metabolic model of an organism or community that the file does not name. It holds 25 reactions and 2 genes.

- H2O + NADP + 2,5-Dioxopentanoate ⇌ 2 H+ + NADPH + 2-Oxoglutarate in the cytosol. 2,5-dioxopentanoate:NADP+ 5-oxidoreductase (EC 1.2.1.3), encoded by CP036523_1_1617 or CP036523_1_370. KEGG R00264; MetaNetX MNXR106443.
- H2O + NAD + Acetaldehyde → 2 H+ + NADH + Acetate in the cytosol. Acetaldehyde:NAD+ oxidoreductase (EC 1.2.1.3), encoded by CP036523_1_1617 or CP036523_1_370. KEGG R00710; MetaNetX MNXR95749.
- 2 H+ + NADH + beta-Alanine ⇌ H2O + NAD + 3-Aminopropanal in the cytosol. 3-aminopropanal:NAD+ oxidoreductase (EC 1.2.1.3), encoded by CP036523_1_1617 or CP036523_1_370. KEGG R00904; MetaNetX MNXR95748.
- H2O + NAD + D-Glyceraldehyde → 2 H+ + NADH + Glycerate in the cytosol. D-Glyceraldehyde:NAD+ oxidoreductase (EC 1.2.1.3), encoded by CP036523_1_1617 or CP036523_1_370. KEGG R01752; MetaNetX MNXR100310.
- H2O + NADP + 4-Aminobutanal → 2 H+ + NADPH + GABA in the cytosol. 4-Aminobutyraldehyde:NAD+ oxidoreductase (EC 1.2.1.3), encoded by CP036523_1_1617 or CP036523_1_370. KEGG R01986; MetaNetX MNXR94991.
- H2O + NAD + 4-Aminobutanal → 2 H+ + NADH + GABA in the cytosol. 4-aminobutanal:NAD+ 1-oxidoreductase (EC 1.2.1.3), encoded by CP036523_1_1617 or CP036523_1_370. KEGG R02549; MetaNetX MNXR95191.
- H2O + NAD + Indoleacetaldehyde ⇌ 2 H+ + NADH + Indoleacetate in the cytosol. Indole-3-acetaldehyde:NAD+ oxidoreductase (EC 1.2.1.3), encoded by CP036523_1_1617 or CP036523_1_370. KEGG R02678; MetaNetX MNXR95744.
- H2O + NAD + 2-Propyn-1-al ⇌ 2 H+ + NADH + Propynoate in the cytosol. 2-Propyn-1-al:NAD+ oxidoreductase (EC 1.2.1.3), encoded by CP036523_1_1617 or CP036523_1_370. KEGG R02940; MetaNetX MNXR107839.
- 2 H2O + NAD + Glucurone → 3 H+ + NADH + D-Glucarate in the cytosol. D-Glucuronolactone:NAD+ oxidoreductase (EC 1.2.1.3), encoded by CP036523_1_1617 or CP036523_1_370. KEGG R02957; MetaNetX MNXR95753.
- H2O + NAD + 4-Trimethylammoniobutanal ⇌ 2 H+ + NADH + gamma-butyrobetaine in the cytosol. 4-Trimethylammoniobutanal:NAD+ 1-oxidoreductase (EC 1.2.1.3), encoded by CP036523_1_1617 or CP036523_1_370. KEGG R03283; MetaNetX MNXR108074.
- H2O + NAD + Protocatechuatealdehyde ⇌ 2 H+ + NADH + Homoprotocatechuate in the cytosol. 3,4-Dihydroxyphenylacetaldehyde:NAD+ oxidoreductase (EC 1.2.1.3), encoded by CP036523_1_1617 or CP036523_1_370. KEGG R03300; MetaNetX MNXR94831.
- H2O + NAD + 3-Oxo-2-methylpropanoate ⇌ 2 H+ + NADH + Methylmalonate in the cytosol. (S)-Methylmalonate semialdehyde:NAD+ oxidoreductase (EC 1.2.1.3), encoded by CP036523_1_1617 or CP036523_1_370.
- H2O + NAD + Imidazole acetaldehyde ⇌ 2 H+ + NADH + 4-Imidazoleacetate in the cytosol. Imidazole acetaldehyde:NAD+ oxidoreductase (EC 1.2.1.3), encoded by CP036523_1_1617 or CP036523_1_370. KEGG R04065; MetaNetX MNXR95745.
- H2O + NAD + 3alpha,7alpha-Dihydroxy-5beta-cholestan-26-al ⇌ 2 H+ + NADH + 3alpha,7alpha-Dihydroxy-5beta-cholestanate in the cytosol. 3alpha,7alpha-Dihydroxy-5beta-cholestan-26-al:NAD+ oxidoreductase (EC 1.2.1.3), encoded by CP036523_1_1617 or CP036523_1_370. KEGG R04506; MetaNetX MNXR108934.
- H2O + NAD + 3,4-Dihydroxymandelaldehyde ⇌ 2 H+ + NADH + Dihydroxymandelic acid in the cytosol. 3,4-Dihydroxymandelaldehyde:NAD+ oxidoreductase (EC 1.2.1.3), encoded by CP036523_1_1617 or CP036523_1_370. KEGG R04882; MetaNetX MNXR109188.
- H2O + NAD + 3-Methoxy-4-hydroxyphenylglycolaldehyde ⇌ 2 H+ + NADH + Vanillylmandelic acid in the cytosol. 3-Methoxy-4-hydroxyphenylglycolaldehyde:NAD+ oxidoreductase (EC 1.2.1.3), encoded by CP036523_1_1617 or CP036523_1_370. KEGG R04891; MetaNetX MNXR109196.
- H2O + NAD + 5-Hydroxyindoleacetaldehyde ⇌ 2 H+ + NADH + 5-Hydroxyindoleacetate in the cytosol. 5-Hydroxyindoleacetaldehyde:NAD+ oxidoreductase (EC 1.2.1.3), encoded by CP036523_1_1617 or CP036523_1_370. KEGG R04903; MetaNetX MNXR109205.
- H2O + NAD + N4-Acetylaminobutanal ⇌ 2 H+ + NADH + 4-Acetamidobutanoate in the cytosol. N4-Acetylaminobutanal:NAD+ oxidoreductase (EC 1.2.1.3), encoded by CP036523_1_1617 or CP036523_1_370. KEGG R05050; MetaNetX MNXR101805.
- H2O + NAD + 2-Chloroethanal ⇌ 2 H+ + NADH + Chloroacetic acid in the cytosol. Chloroacetaldehyde:NAD+ oxidoreductase (EC 1.2.1.3), encoded by CP036523_1_370. KEGG R05286; MetaNetX MNXR109457.
- H2O + NAD + Perillaldehyde ⇌ 2 H+ + NADH + Perillic acid in the cytosol. Aldehyde:NAD+ oxidoreductase (EC 1.2.1.3), encoded by CP036523_1_1617 or CP036523_1_370. KEGG R06366; MetaNetX MNXR110183.
- H2O + NAD + octanal ⇌ 2 H+ + NADH + octanoate in the cytosol. 1-octanal dehydrogenase (NAD+) (EC 1.2.1.3), encoded by CP036523_1_1617 or CP036523_1_370. MetaNetX MNXR95760.
- H2O + NAD + 1-Octanal ⇌ 2 H+ + NADH + octanoate in the cytosol. fatty aldehyde dehydrogenase (EC 1.2.1.3), encoded by CP036523_1_1617 or CP036523_1_370.
- H2O + NADP + Acetaldehyde → 2 H+ + NADPH + Acetate in the cytosol. aldehyde dehydrogenase, putative / antiquitin, putative (EC 1.2.1.3), encoded by CP036523_1_1617 or CP036523_1_370.
- H2O + NAD + 3-Butyn-1-al ⇌ 2 H+ + NADH + 3-Butynoate in the cytosol. 3-Butyn-1-al:NAD+ oxidoreductase (EC 1.2.1.3), encoded by CP036523_1_1617 or CP036523_1_370.
- H2O + NAD + 2-Oxopropanal → 2 H+ + Pyruvate + NADH in the cytosol. ALDEHYDE DEHYDROGENASE (EC 1.2.1.3), encoded by CP036523_1_1617 or CP036523_1_370.